One subsystem of SRR9220072.asm1 (Gibbons-Lab/2021_microbiome_course_data), a genome-scale metabolic model of an organism or community that the file does not name: 10 reactions and 1 gene.
The model file names no subsystems; reactions are grouped by the subsystem or pathway that their identifiers have in BiGG, VMH, KEGG or MetaCyc, so a group may be only a fragment of its pathway.

1. TNT nitroreductase 4 Hydroxylamino 2 6 dinitrotoluene
   H+ + 2 NADPH + 2 4 6 Trinitrotoluene → 4 Hydroxylamino 2 6 dinitrotoluene + H2O + 2 NADP+  (cytosol)
   Genes: k141_16_48

2. 2 4 6 dinitrotoluene meisenheimer dihydrideTNT derived hydroxylamines condensation
   4 Hydroxylamino 2 6 dinitrotoluene + 2 4 6 trinitrotoluene Meisenheimer dihydride complex → N N bis 3 5 dinitrotolyl amine + H2O + Nitrite  (cytosol)
   Genes: none (spontaneous)

3. N N bis 3 5 dinitrotolyl  amine extrusion pump
   N N bis 3 5 dinitrotolyl amine [cytosol] + H+ [periplasm] → N N bis 3 5 dinitrotolyl amine [extracellular space] + H+ [cytosol]

4. TNT nitroreductase 4 Hydroxylamino 2 6 dinitrotoluene
   H+ + 2 NADH + 2 4 6 Trinitrotoluene → 4 Hydroxylamino 2 6 dinitrotoluene + H2O + 2 NAD+  (cytosol)
   Genes: k141_16_48

5. TNT nitroreductase 2 Hydroxylamino 4 6 dinitrotoluene
   H+ + 2 NADPH + 2 4 6 Trinitrotoluene → 2 Hydroxylamino 4 6 dinitrotoluene + H2O + 2 NADP+  (cytosol)
   Genes: k141_16_48

6. 2 4 6 dinitrotoluene meisenheimer dihydrideTNT derived hydroxylamines condensation
   2 Hydroxylamino 4 6 dinitrotoluene + 2 4 6 trinitrotoluene Meisenheimer dihydride complex → N 2 methyl 3 5 dinitrophenyl 4 methyl 3 5 dinitroaniline + H2O + Nitrite  (cytosol)
   Genes: none (spontaneous)

7. N  2 methyl 3 5 dinitrophenyl  4 methyl 3 5 dinitroaniline extrusion pump
   N 2 methyl 3 5 dinitrophenyl 4 methyl 3 5 dinitroaniline [cytosol] + H+ [periplasm] → N 2 methyl 3 5 dinitrophenyl 4 methyl 3 5 dinitroaniline [extracellular space] + H+ [cytosol]

8. TNT nitroreductase 2 Hydroxylamino 4 6 dinitrotoluene
   H+ + 2 NADH + 2 4 6 Trinitrotoluene → 2 Hydroxylamino 4 6 dinitrotoluene + H2O + 2 NAD+  (cytosol)
   Genes: k141_16_48

9. TNT nitroreductase Meisenheimer monohydride complex forming
   H+ + NADPH + 2 2 4 6 Trinitrotoluene → NADP+ + 2 2 4 6 Trinitrotoluene Meisenheimer monohydride complex  (cytosol)
   Genes: k141_16_48

10. TNT nitroreductase Meisenheimer dihydride complex forming
   H+ + NADPH + 2 2 4 6 Trinitrotoluene Meisenheimer monohydride complex → NADP+ + 2 2 4 6 trinitrotoluene Meisenheimer dihydride complex  (cytosol)
   Genes: k141_16_48

Subsystem: Xenobiotic tolerance